A KEGG organism pathway
Organism: Mycoplasma cavipharyngis (Prokaryotes > Bacteria > Mycoplasmatota > Mycoplasmoides)
Projected from a reference pathway through KEGG orthologs, so not all of it need apply to this organism.

Reaction sequence 1
Step 1: alpha-D-Glucose <=> alpha-D-Glucose 6-phosphate. ATP + alpha-D-Glucose <=> ADP + alpha-D-Glucose 6-phosphate (R01786, EC 2.7.1.2). Catalysed by glucokinase: MCAV_03610.
Step 2: alpha-D-Glucose 6-phosphate <=> D-Fructose 6-phosphate (R13199, EC 5.3.1.9). Catalysed by glucose-6-phosphate isomerase: MCAV_01470.
Step 3: D-Fructose 6-phosphate <=> D-Fructose 1,6-bisphosphate. ATP + D-Fructose 6-phosphate <=> ADP + D-Fructose 1,6-bisphosphate (R00756, EC 2.7.1.11). Catalysed by 6-phosphofructokinase 1: MCAV_01740.
Step 4: D-Fructose 1,6-bisphosphate <=> Glycerone phosphate + D-Glyceraldehyde 3-phosphate (R01068, EC 4.1.2.13). Catalysed by fructose-bisphosphate aldolase, class II: MCAV_00660.
Step 5: Glycerone phosphate <=> D-Glyceraldehyde 3-phosphate. D-Glyceraldehyde 3-phosphate <=> Glycerone phosphate (R01015, EC 5.3.1.1). Catalysed by triosephosphate isomerase (TIM): MCAV_01860.
Step 6: D-Glyceraldehyde 3-phosphate <=> 3-Phospho-D-glyceroyl phosphate. D-Glyceraldehyde 3-phosphate + Orthophosphate + NAD+ <=> 3-Phospho-D-glyceroyl phosphate + NADH + H+ (R01061, EC 1.2.1.12). Catalysed by glyceraldehyde 3-phosphate dehydrogenase (phosphorylating): MCAV_03790.
Step 7: 3-Phospho-D-glyceroyl phosphate <=> 3-Phospho-D-glycerate. ATP + 3-Phospho-D-glycerate <=> ADP + 3-Phospho-D-glyceroyl phosphate (R01512, EC 2.7.2.3). Catalysed by phosphoglycerate kinase: MCAV_03800.
Step 8: 3-Phospho-D-glycerate <=> 2-Phospho-D-glycerate. 2-Phospho-D-glycerate <=> 3-Phospho-D-glycerate (R01518, EC 5.4.2.12). Catalysed by 2,3-bisphosphoglycerate-independent phosphoglycerate mutase: MCAV_01850.
Step 9: 2-Phospho-D-glycerate <=> Phosphoenolpyruvate. 2-Phospho-D-glycerate <=> Phosphoenolpyruvate + H2O (R00658, EC 4.2.1.11). Catalysed by enolase 1/2/3: MCAV_01750.
Step 10: Phosphoenolpyruvate <=> Pyruvate. ATP + Pyruvate <=> ADP + Phosphoenolpyruvate (R00200, EC 2.7.1.40). Catalysed by pyruvate kinase: MCAV_01730.

Reaction sequence 2
Step 1: Acetyl-CoA <=> Acetyl phosphate. Acetyl-CoA + Orthophosphate <=> CoA + Acetyl phosphate (R00230, EC 2.3.1.8). Catalysed by phosphate acetyltransferase: MCAV_01580.
Step 2: Acetyl phosphate <=> Acetate. ATP + Acetate <=> ADP + Acetyl phosphate (R00315, EC 2.7.2.1). Catalysed by acetate kinase: MCAV_06560.

Reaction sequence 3 (genes listed for only part of it)
Step 1: CO2 + D-Ribulose 1,5-bisphosphate <=> 3-Phospho-D-glycerate. Reaction R00024. No gene is listed for this step.
Step 2: 3-Phospho-D-glycerate <=> 3-Phospho-D-glyceroyl phosphate. Reaction R01512 (MCAV_03800), as in step 7 of reaction sequence 1.
Step 3: 3-Phospho-D-glyceroyl phosphate <=> D-Glyceraldehyde 3-phosphate. Reaction R01061 (MCAV_03790), as in step 6 of reaction sequence 1.
Step 4: D-Glyceraldehyde 3-phosphate <=> Glycerone phosphate. Reaction R01015 (MCAV_01860), as in step 5 of reaction sequence 1.
Step 5: D-Glyceraldehyde 3-phosphate + Glycerone phosphate <=> D-Fructose 1,6-bisphosphate. Reaction R01068 (MCAV_00660), as in step 4 of reaction sequence 1.
Step 6: D-Fructose 1,6-bisphosphate <=> D-Fructose 6-phosphate. Reaction R00762. No gene is listed for this step.
Step 7: D-Fructose 6-phosphate + D-Glyceraldehyde 3-phosphate <=> D-Erythrose 4-phosphate + D-Xylulose 5-phosphate (R01067, EC 2.2.1.1). Catalysed by transketolase: MCAV_06090, MCAV_07490.
Step 8: D-Erythrose 4-phosphate + Glycerone phosphate <=> Sedoheptulose 1,7-bisphosphate. Sedoheptulose 1,7-bisphosphate <=> Glycerone phosphate + D-Erythrose 4-phosphate (R01829, EC 4.1.2.13). Catalysed by fructose-bisphosphate aldolase, class II: MCAV_00660.
Step 9: From the product of step 7: D-Erythrose 4-phosphate + D-Fructose 6-phosphate <=> Sedoheptulose 7-phosphate + D-Glyceraldehyde 3-phosphate. Reaction R08575. No gene is listed for this step.
Step 10: From the product of step 8: Sedoheptulose 1,7-bisphosphate <=> Sedoheptulose 7-phosphate. Reaction R01845. No gene is listed for this step.
Step 11: Sedoheptulose 7-phosphate + D-Glyceraldehyde 3-phosphate <=> D-Ribose 5-phosphate + D-Xylulose 5-phosphate (R01641, EC 2.2.1.1). Catalysed by transketolase: MCAV_06090, MCAV_07490.
Step 12: D-Ribose 5-phosphate <=> D-Ribulose 5-phosphate (R01056, EC 5.3.1.6). Catalysed by ribose 5-phosphate isomerase B: MCAV_00210.
Step 13: From the product of step 11: D-Xylulose 5-phosphate <=> D-Ribulose 5-phosphate. D-Ribulose 5-phosphate <=> D-Xylulose 5-phosphate (R01529, EC 5.1.3.1). Catalysed by ribulose-phosphate 3-epimerase: MCAV_05190.
Step 14: D-Ribulose 5-phosphate <=> D-Ribulose 1,5-bisphosphate. Reaction R01523. No gene is listed for this step.

Reaction sequence 4 (genes listed for only part of it)
Step 1: ADP <=> dADP. dADP + Thioredoxin disulfide + H2O <=> Thioredoxin + ADP (R02017, EC 1.17.4.1). Catalysed by ribonucleoside-diphosphate reductase alpha chain: MCAV_00810; ribonucleoside-diphosphate reductase beta chain: MCAV_00790.
Step 2: dADP <=> dATP. Reaction R01137. No gene is listed for this step.
Step 3: New starting compound: GDP <=> dGDP. dGDP + Thioredoxin disulfide + H2O <=> GDP + Thioredoxin (R02019, EC 1.17.4.1). Catalysed by ribonucleoside-diphosphate reductase alpha chain: MCAV_00810; ribonucleoside-diphosphate reductase beta chain: MCAV_00790.
Step 4: dGDP <=> dGTP. Reaction R01857. No gene is listed for this step.
Step 5: New starting compound: CDP <=> dCDP. dCDP + Thioredoxin disulfide + H2O <=> Thioredoxin + CDP (R02024, EC 1.17.4.1). Catalysed by ribonucleoside-diphosphate reductase alpha chain: MCAV_00810; ribonucleoside-diphosphate reductase beta chain: MCAV_00790.
Step 6: dCDP <=> dCTP. Reaction R02326. No gene is listed for this step.
Step 7: New starting compound: UDP <=> dUDP. dUDP + Thioredoxin disulfide + H2O <=> Thioredoxin + UDP (R02018, EC 1.17.4.1). Catalysed by ribonucleoside-diphosphate reductase alpha chain: MCAV_00810; ribonucleoside-diphosphate reductase beta chain: MCAV_00790.
Step 8: dUDP <=> dUTP. Reaction R02331. No gene is listed for this step.

Reaction sequence 5 (genes listed for only part of it)
Step 1: Ascorbate <=> L-Ascorbate 6-phosphate. Protein N(pi)-phospho-L-histidine + Ascorbate <=> Protein histidine + L-Ascorbate 6-phosphate (R07671, EC 2.7.1.194). Catalysed by ascorbate PTS system EIIA or EIIAB component: MCAV_03030, MCAV_07460; ascorbate PTS system EIIB component: MCAV_03060, MCAV_07470; ascorbate PTS system EIIC component: MCAV_03020, MCAV_07480.
Step 2: L-Ascorbate 6-phosphate <=> 3-Dehydro-L-gulonate 6-phosphate. Reaction R07677. No gene is listed for this step.
Step 3: 3-Dehydro-L-gulonate 6-phosphate <=> L-Xylulose 5-phosphate. 3-Dehydro-L-gulonate 6-phosphate + H+ <=> L-Xylulose 5-phosphate + CO2 (R07125, EC 4.1.1.85). Catalysed by 3-dehydro-L-gulonate-6-phosphate decarboxylase: MCAV_03000.
Step 4: L-Xylulose 5-phosphate <=> L-Ribulose 5-phosphate. L-Ribulose 5-phosphate <=> L-Xylulose 5-phosphate (R03244, EC 5.1.3.22). Catalysed by L-ribulose-5-phosphate 3-epimerase: MCAV_03040.
Step 5: L-Ribulose 5-phosphate <=> D-Xylulose 5-phosphate (R05850, EC 5.1.3.4). Catalysed by L-ribulose-5-phosphate 4-epimerase: MCAV_03050.

Reaction sequence 6 (genes listed for only part of it)
Step 1: UMP <=> UDP. ATP + UMP <=> ADP + UDP (R00158, EC 2.7.4.22). Catalysed by uridylate kinase: MCAV_00560.
Step 2: UDP <=> UTP. Reaction R00156. No gene is listed for this step.
Step 3: UTP <=> CTP. ATP + UTP + Ammonia <=> ADP + Orthophosphate + CTP (R00571, EC 6.3.4.2). Catalysed by CTP synthase: MCAV_03890. Alternatively: ATP + UTP + L-Glutamine + H2O <=> ADP + Orthophosphate + CTP + L-Glutamate (R00573, EC 6.3.4.2). Catalysed by CTP synthase: MCAV_03890.
Step 4: CTP <=> CDP. Reaction R00570. No gene is listed for this step.

Reaction sequence 7 (genes listed for only part of it)
Step 1: Tetrahydrofolate <=> 5,10-Methylenetetrahydrofolate. 5,10-Methylenetetrahydrofolate + Glycine + H2O <=> Tetrahydrofolate + L-Serine (R00945, EC 2.1.2.1). Catalysed by glycine hydroxymethyltransferase: MCAV_06540.
Step 2: 5,10-Methylenetetrahydrofolate <=> 5,10-Methenyltetrahydrofolate. 5,10-Methylenetetrahydrofolate + NADP+ <=> 5,10-Methenyltetrahydrofolate + NADPH (R01220, EC 1.5.1.5). Catalysed by methylenetetrahydrofolate dehydrogenase (NADP+) / methenyltetrahydrofolate cyclohydrolase: MCAV_03130.
Step 3: 5,10-Methenyltetrahydrofolate <=> 10-Formyltetrahydrofolate. 5,10-Methenyltetrahydrofolate + H2O <=> 10-Formyltetrahydrofolate + H+ (R01655, EC 3.5.4.9). Catalysed by methylenetetrahydrofolate dehydrogenase (NADP+) / methenyltetrahydrofolate cyclohydrolase: MCAV_03130.
Step 4: 10-Formyltetrahydrofolate <=> Tetrahydrofolate. Reaction R00943. No gene is listed for this step.

Reaction sequence 8 (genes listed for only part of it)
Step 1: UDP <=> dUDP. Reaction R02018 (MCAV_00810, MCAV_00790), as in step 7 of reaction sequence 4.
Step 2: dUDP <=> dUTP. Reaction R02331. No gene is listed for this step.
Step 3: dUTP <=> dUMP. Reaction R02100. No gene is listed for this step.
Step 4: dUMP <=> dTMP. dUMP + 5,10-Methylenetetrahydrofolate <=> Dihydrofolate + dTMP (R02101, EC 2.1.1.45). Catalysed by thymidylate synthase: MCAV_04780.
Step 5: dTMP <=> dTDP. ATP + dTMP <=> ADP + dTDP (R02094, EC 2.7.4.9). Catalysed by dTMP kinase: MCAV_07530.
Step 6: dTDP <=> dTTP. Reaction R02093. No gene is listed for this step.

Reaction sequence 9 (genes listed for only part of it)
Step 1: L-Methionine <=> S-Adenosyl-L-methionine. Orthophosphate + Diphosphate + S-Adenosyl-L-methionine <=> ATP + L-Methionine + H2O (R00177, EC 2.5.1.6). Catalysed by S-adenosylmethionine synthetase: MCAV_02830.
Step 2: S-Adenosyl-L-methionine <=> S-Adenosyl-L-homocysteine. S-Adenosyl-L-methionine + DNA cytosine <=> S-Adenosyl-L-homocysteine + 5-Methylcytosine in DNA (R04858, EC 2.1.1.37). Catalysed by DNA (cytosine-5)-methyltransferase 1: MCAV_05370, MCAV_08120.
Step 3: S-Adenosyl-L-homocysteine <=> L-Homocysteine. Reaction R00192. No gene is listed for this step.
Step 4: L-Serine + L-Homocysteine <=> L-Cystathionine. Reaction R01290. No gene is listed for this step.

Reaction sequence 10 (genes listed for only part of it)
Step 1: D-Fructose 6-phosphate <=> D-Mannose 6-phosphate. D-Mannose 6-phosphate <=> D-Fructose 6-phosphate (R00772, EC 5.3.1.8). Catalysed by mannose-6-phosphate isomerase: MCAV_03540.
Step 2: D-Mannose 6-phosphate <=> D-Mannose 1-phosphate (R01818, EC 5.4.2.8). Catalysed by phosphomannomutase: MCAV_07180.
Step 3: D-Mannose 1-phosphate <=> GDP-mannose. Reaction R00885. No gene is listed for this step.

Further reactions
  alpha-D-Glucose 6-phosphate <=> beta-D-Glucose 6-phosphate (R02739, EC 5.3.1.9). Catalysed by glucose-6-phosphate isomerase: MCAV_01470.
  L-Glutamate <=> L-Glutamyl-tRNA(Glu). tRNA(Glu) + L-Glutamate + ATP <=> L-Glutamyl-tRNA(Glu) + Diphosphate + AMP (R05578, EC 6.1.1.17, 6.1.1.24). Catalysed by glutamyl-tRNA synthetase: MCAV_04030.
  Glycine <=> Ammonia. Glycine + Tetrahydrofolate + NAD+ <=> 5,10-Methylenetetrahydrofolate + Ammonia + CO2 + NADH + H+ (R01221, EC 1.4.1.27). Catalysed by dihydrolipoyl dehydrogenase: MCAV_02060.
  Guanosine <=> alpha-D-Ribose 1-phosphate. Guanosine + Orthophosphate <=> Guanine + alpha-D-Ribose 1-phosphate (R02147, EC 2.4.2.1). Catalysed by purine-nucleoside phosphorylase: MCAV_01820.
  5-Amino-6-(5'-phospho-D-ribitylamino)uracil <=> 5-Amino-6-(1-D-ribitylamino)uracil. 5-Amino-6-(5'-phospho-D-ribitylamino)uracil + H2O <=> 5-Amino-6-(1-D-ribitylamino)uracil + Orthophosphate (R07280, EC 3.1.3.104). Catalysed by 5-amino-6-(5-phospho-D-ribitylamino)uracil phosphatase: MCAV_01420, MCAV_07340.
  Nicotinate D-ribonucleotide <=> Deamino-NAD+. ATP + Nicotinate D-ribonucleotide <=> Diphosphate + Deamino-NAD+ (R03005, EC 2.7.7.18). Catalysed by nicotinate-nucleotide adenylyltransferase: MCAV_04280, MCAV_04350.
  Enzyme N6-(dihydrolipoyl)lysine <=> Enzyme N6-(lipoyl)lysine. Enzyme N6-(dihydrolipoyl)lysine + NAD+ <=> Enzyme N6-(lipoyl)lysine + NADH + H+ (R07618, EC 1.8.1.4). Catalysed by dihydrolipoyl dehydrogenase: MCAV_02060.
  4-(Cytidine 5'-diphospho)-2-C-methyl-D-erythritol <=> 2-Phospho-4-(cytidine 5'-diphospho)-2-C-methyl-D-erythritol. 4-(Cytidine 5'-diphospho)-2-C-methyl-D-erythritol + ATP <=> 2-Phospho-4-(cytidine 5'-diphospho)-2-C-methyl-D-erythritol + ADP (R05634, EC 2.7.1.148). Catalysed by 4-diphosphocytidyl-2-C-methyl-D-erythritol kinase: MCAV_04040.
  Anthraniloyl-CoA <=> 2-Methylquinolin-4-ol. Anthraniloyl-CoA + 2 Malonyl-CoA <=> 2-Methylquinolin-4-ol + 3 CO2 + 3 CoA (R12049, EC 2.3.1.-). Catalysed by acyl carrier protein: MCAV_03090.
  Pantetheine 4'-phosphate <=> Dephospho-CoA. ATP + Pantetheine 4'-phosphate <=> Diphosphate + Dephospho-CoA (R03035, EC 2.7.7.3). Catalysed by pantetheine-phosphate adenylyltransferase: MCAV_05250.
  D-Glyceraldehyde 3-phosphate <=> 3-Phospho-D-glycerate. D-Glyceraldehyde 3-phosphate + NADP+ + H2O <=> 3-Phospho-D-glycerate + NADPH + H+ (R01058, EC 1.2.1.9). Catalysed by glyceraldehyde-3-phosphate dehydrogenase (NADP+): MCAV_00110.
  Inosine <=> Hypoxanthine. Inosine + Orthophosphate <=> Hypoxanthine + alpha-D-Ribose 1-phosphate (R01863, EC 2.4.2.1). Catalysed by purine-nucleoside phosphorylase: MCAV_01820.
  Thiamin monophosphate <=> Thiamine. Thiamin monophosphate + H2O <=> Thiamine + Orthophosphate (R02135, EC 3.1.3.100). Catalysed by ribosome biogenesis GTPase / thiamine phosphate phosphatase: MCAV_06930.
  Dephospho-CoA <=> CoA. ATP + Dephospho-CoA <=> ADP + CoA (R00130, EC 2.7.1.24). Catalysed by dephospho-CoA kinase: MCAV_02560.
  AMP <=> ADP. ATP + AMP <=> 2 ADP (R00127, EC 2.7.4.3). Catalysed by adenylate kinase: MCAV_03390.
  GMP <=> GDP. ATP + GMP <=> ADP + GDP (R00332, EC 2.7.4.8). Catalysed by guanylate kinase: MCAV_05690.
  Dihydrolipoylprotein <=> Lipoylprotein. Dihydrolipoylprotein + NAD+ <=> Lipoylprotein + NADH + H+ (R03815, EC 1.8.1.4). Catalysed by dihydrolipoyl dehydrogenase: MCAV_02060.
  1-Acyl-sn-glycerol 3-phosphate <=> Phosphatidate. Phosphatidate + CoA <=> 1-Acyl-sn-glycerol 3-phosphate + Acyl-CoA (R02241, EC 2.3.1.51). Catalysed by 1-acyl-sn-glycerol-3-phosphate acyltransferase: MCAV_04770.
  Phosphatidate <=> CDP-diacylglycerol. CTP + Phosphatidate <=> Diphosphate + CDP-diacylglycerol (R01799, EC 2.7.7.41). Catalysed by phosphatidate cytidylyltransferase: MCAV_00580.
  D-Ribose 5-phosphate <=> 5-Phospho-alpha-D-ribose 1-diphosphate. ATP + D-Ribose 5-phosphate <=> AMP + 5-Phospho-alpha-D-ribose 1-diphosphate (R01049, EC 2.7.6.1). Catalysed by ribose-phosphate pyrophosphokinase: MCAV_04920.
  2-Oxoadipate <=> Glutaryl-CoA. 2-Oxoadipate + CoA + NAD+ <=> Glutaryl-CoA + CO2 + NADH + H+ (R01933, EC 1.2.1.-). Catalysed by dihydrolipoyl dehydrogenase: MCAV_02060.
  Propanoyl-CoA <=> Propanoyl phosphate. Propanoyl-CoA + Orthophosphate <=> Propanoyl phosphate + CoA (R00921, EC 2.3.1.8). Catalysed by phosphate acetyltransferase: MCAV_01580.
  Pyruvate <=> Acetyl-CoA. Pyruvate + CoA + NAD+ <=> Acetyl-CoA + CO2 + NADH + H+ (R00209, EC 1.2.1.104). Catalysed by pyruvate dehydrogenase E1 component subunit alpha: MCAV_02030; pyruvate dehydrogenase E1 component subunit beta: MCAV_02040; dihydrolipoyl dehydrogenase: MCAV_02060; pyruvate dehydrogenase E2 component (dihydrolipoyllysine-residue acetyltransferase): MCAV_02050, MCAV_06210.
  Pyruvate <=> (S)-Lactate. (S)-Lactate + NAD+ <=> Pyruvate + NADH + H+ (R00703, EC 1.1.1.27). Catalysed by L-lactate dehydrogenase: MCAV_04930.
  Pyruvate <=> (R)-Lactate. (R)-Lactate + NAD+ <=> Pyruvate + NADH + H+ (R00704, EC 1.1.1.28). Catalysed by D-lactate dehydrogenase: MCAV_01510.
  Phosphoenolpyruvate <=> Pyruvate. Nucleoside triphosphate + Pyruvate <=> NDP + Phosphoenolpyruvate (R02320, EC 2.7.1.40). Catalysed by pyruvate kinase: MCAV_01730.
  2-Oxoglutarate <=> Succinyl-CoA. 2-Oxoglutarate + CoA + NAD+ <=> Succinyl-CoA + CO2 + NADH + H+ (R08549, EC 1.2.1.105). Catalysed by dihydrolipoyl dehydrogenase: MCAV_02060.
  GTP <=> Guanosine 3'-diphosphate 5'-triphosphate. ATP + GTP <=> AMP + Guanosine 3'-diphosphate 5'-triphosphate (R00429, EC 2.7.6.5). Catalysed by GTP diphosphokinase / guanosine-3',5'-bis(diphosphate) 3'-diphosphatase: MCAV_04940.
  Guanosine 3',5'-bis(diphosphate) <=> GDP. Guanosine 3',5'-bis(diphosphate) + H2O <=> GDP + Diphosphate (R00336, EC 3.1.7.2). Catalysed by GTP diphosphokinase / guanosine-3',5'-bis(diphosphate) 3'-diphosphatase: MCAV_04940.
  GDP <=> GTP. GTP + Pyruvate <=> GDP + Phosphoenolpyruvate (R00430, EC 2.7.1.40). Catalysed by pyruvate kinase: MCAV_01730.
  Guanine <=> GMP. GMP + Diphosphate <=> Guanine + 5-Phospho-alpha-D-ribose 1-diphosphate (R01229, EC 2.4.2.8). Catalysed by hypoxanthine phosphoribosyltransferase: MCAV_07730.
  Xanthine <=> Xanthosine 5'-phosphate. Xanthosine 5'-phosphate + Diphosphate <=> Xanthine + 5-Phospho-alpha-D-ribose 1-diphosphate (R02142, EC 2.4.2.8). Catalysed by hypoxanthine phosphoribosyltransferase: MCAV_07730.
  Xanthosine <=> Xanthine. Xanthosine + Orthophosphate <=> Xanthine + alpha-D-Ribose 1-phosphate (R02297, EC 2.4.2.1). Catalysed by purine-nucleoside phosphorylase: MCAV_01820.
  Deoxyguanosine <=> Guanine. Deoxyguanosine + Orthophosphate <=> Guanine + 2-Deoxy-D-ribose 1-phosphate (R01969, EC 2.4.2.1). Catalysed by purine-nucleoside phosphorylase: MCAV_01820.
  Tetrahydrofolate <=> 10-Formyltetrahydrofolate. L-Methionyl-tRNA + 10-Formyltetrahydrofolate <=> Tetrahydrofolate + N-Formylmethionyl-tRNA (R03940, EC 2.1.2.9). Catalysed by methionyl-tRNA formyltransferase: MCAV_03990.
  Adenosine <=> Adenine. Adenosine + Orthophosphate <=> Adenine + alpha-D-Ribose 1-phosphate (R01561, EC 2.4.2.1). Catalysed by purine-nucleoside phosphorylase: MCAV_01820.
  AMP <=> Adenine. AMP + Diphosphate <=> Adenine + 5-Phospho-alpha-D-ribose 1-diphosphate (R00190, EC 2.4.2.7). Catalysed by adenine phosphoribosyltransferase: MCAV_07860.
  dATP <=> dADP. dATP + Pyruvate <=> dADP + Phosphoenolpyruvate (R01138, EC 2.7.1.40). Catalysed by pyruvate kinase: MCAV_01730.
  dADP <=> dAMP. ATP + dAMP <=> ADP + dADP (R01547, EC 2.7.4.3). Catalysed by adenylate kinase: MCAV_03390.
  Deoxyadenosine <=> Adenine. Deoxyadenosine + Orthophosphate <=> Adenine + 2-Deoxy-D-ribose 1-phosphate (R02557, EC 2.4.2.1). Catalysed by purine-nucleoside phosphorylase: MCAV_01820.
  1-(5'-Phosphoribosyl)-5-amino-4-imidazolecarboxamide <=> 5-Amino-4-imidazolecarboxyamide. 1-(5'-Phosphoribosyl)-5-amino-4-imidazolecarboxamide + Diphosphate <=> 5-Amino-4-imidazolecarboxyamide + 5-Phospho-alpha-D-ribose 1-diphosphate (R04378, EC 2.4.2.7). Catalysed by adenine phosphoribosyltransferase: MCAV_07860.
  Hypoxanthine <=> Deoxyinosine. Deoxyinosine + Orthophosphate <=> Hypoxanthine + 2-Deoxy-D-ribose 1-phosphate (R02748, EC 2.4.2.1). Catalysed by purine-nucleoside phosphorylase: MCAV_01820.
  IMP <=> Hypoxanthine. IMP + Diphosphate <=> Hypoxanthine + 5-Phospho-alpha-D-ribose 1-diphosphate (R01132, EC 2.4.2.8). Catalysed by hypoxanthine phosphoribosyltransferase: MCAV_07730.
  D-Fructose 1-phosphate <=> Glycerone phosphate. D-Fructose 1-phosphate <=> Glycerone phosphate + D-Glyceraldehyde (R02568, EC 4.1.2.13). Catalysed by fructose-bisphosphate aldolase, class II: MCAV_00660.
  D-Fructose 1-phosphate <=> D-Fructose 1,6-bisphosphate. ATP + D-Fructose 1-phosphate <=> ADP + D-Fructose 1,6-bisphosphate (R13203, EC 2.7.1.56). Catalysed by 1-phosphofructokinase: MCAV_00090.
  D-Fructose <=> D-Fructose 1-phosphate. Protein N(pi)-phospho-L-histidine + D-Fructose <=> Protein histidine + D-Fructose 1-phosphate (R03232, EC 2.7.1.202). Catalysed by fructose PTS system EIIBC or EIIC component: MCAV_00080.
  beta-D-Glucose <=> beta-D-Glucose 6-phosphate. ATP + beta-D-Glucose <=> ADP + beta-D-Glucose 6-phosphate (R01600, EC 2.7.1.2). Catalysed by glucokinase: MCAV_03610.
  Cytidine <=> Uridine. Cytidine + H2O <=> Uridine + Ammonia (R01878, EC 3.5.4.5). Catalysed by cytidine deaminase: MCAV_01120.
  CDP <=> CMP. ATP + CMP <=> ADP + CDP (R00512, EC 2.7.4.25). Catalysed by CMP/dCMP kinase: MCAV_07280.
  dUDP <=> dUMP. ATP + dUMP <=> ADP + dUDP (R02098, EC 2.7.4.9). Catalysed by dTMP kinase: MCAV_07530.
  L-Serine <=> 5,10-Methylenetetrahydromethanopterin. L-Serine + 5,6,7,8-Tetrahydromethanopterin <=> 5,10-Methylenetetrahydromethanopterin + Glycine + H2O (R09099, EC 2.1.2.1). Catalysed by glycine hydroxymethyltransferase: MCAV_06540.
  UMP <=> Uracil. UMP + Diphosphate <=> Uracil + 5-Phospho-alpha-D-ribose 1-diphosphate (R00966, EC 2.4.2.9). Catalysed by uracil phosphoribosyltransferase: MCAV_01370.
  Thiamin diphosphate <=> Thiamin monophosphate. Thiamin diphosphate + H2O <=> Thiamin monophosphate + Orthophosphate (R00615, EC 3.6.1.-). Catalysed by ribosome biogenesis GTPase / thiamine phosphate phosphatase: MCAV_06930.
  Thiamin diphosphate <=> Thiamin triphosphate. Thiamin diphosphate + ADP <=> Thiamin triphosphate + AMP (R11319, EC 2.7.4.3). Catalysed by adenylate kinase: MCAV_03390.
  Sucrose <=> D-Glucose + D-Fructose. Sucrose + H2O <=> D-Fructose + D-Glucose (R00801, EC 3.2.1.26). Catalysed by beta-fructofuranosidase: MCAV_01440.
  Nicotinate D-ribonucleotide <=> Nicotinate. Nicotinate D-ribonucleotide + Diphosphate + ADP + Orthophosphate <=> Nicotinate + 5-Phospho-alpha-D-ribose 1-diphosphate + ATP + H2O + H+ (R01724, EC 6.3.4.21). Catalysed by nicotinate phosphoribosyltransferase: MCAV_04340.
  Nicotinate D-ribonucleoside <=> Nicotinate. Nicotinate D-ribonucleoside + Orthophosphate <=> Nicotinate + alpha-D-Ribose 1-phosphate + H+ (R02295, EC 2.4.2.1). Catalysed by purine-nucleoside phosphorylase: MCAV_01820.
  NAD+ <=> NADP+. ATP + NAD+ <=> ADP + NADP+ (R00104, EC 2.7.1.23). Catalysed by NAD+ kinase: MCAV_07140.
  dGDP <=> dGTP. dGTP + Pyruvate <=> dGDP + Phosphoenolpyruvate (R01858, EC 2.7.1.40). Catalysed by pyruvate kinase: MCAV_01730.
  dGDP <=> dGMP. ATP + dGMP <=> ADP + dGDP (R02090, EC 2.7.4.8). Catalysed by guanylate kinase: MCAV_05690.
  dCDP <=> dCMP. ATP + dCMP <=> ADP + dCDP (R01665, EC 2.7.4.25). Catalysed by CMP/dCMP kinase: MCAV_07280.
  Thymine <=> Thymidine. Thymidine + Orthophosphate <=> Thymine + 2-Deoxy-D-ribose 1-phosphate (R01570, EC 2.4.2.4). Catalysed by thymidine phosphorylase: MCAV_01130.
  Thymidine <=> dTMP. ATP + Thymidine <=> ADP + dTMP (R01567, EC 2.7.1.21). Catalysed by thymidine kinase: MCAV_07150.
  Propanoate <=> Propanoyl phosphate. ATP + Propanoate <=> ADP + Propanoyl phosphate (R01353, EC 2.7.2.1). Catalysed by acetate kinase: MCAV_06560.
  D-Tagatose 6-phosphate <=> D-Tagatose 1,6-bisphosphate. D-Tagatose 6-phosphate + ATP <=> D-Tagatose 1,6-bisphosphate + ADP (R03236, EC 2.7.1.11). Catalysed by 6-phosphofructokinase 1: MCAV_01740.
  D-Tagatose 6-phosphate <=> D-Tagatose 1,6-bisphosphate. CTP + D-Tagatose 6-phosphate <=> CDP + D-Tagatose 1,6-bisphosphate (R03237, EC 2.7.1.11). Catalysed by 6-phosphofructokinase 1: MCAV_01740.
  D-Tagatose 6-phosphate <=> D-Tagatose 1,6-bisphosphate. UTP + D-Tagatose 6-phosphate <=> UDP + D-Tagatose 1,6-bisphosphate (R03238, EC 2.7.1.11). Catalysed by 6-phosphofructokinase 1: MCAV_01740.
  D-Tagatose 6-phosphate <=> D-Tagatose 1,6-bisphosphate. ITP + D-Tagatose 6-phosphate <=> IDP + D-Tagatose 1,6-bisphosphate (R03239, EC 2.7.1.11). Catalysed by 6-phosphofructokinase 1: MCAV_01740.
  Glycerone <=> Glycerone phosphate. Phosphoenolpyruvate + Glycerone <=> Pyruvate + Glycerone phosphate (R01012, EC 2.7.1.121). Catalysed by phosphoenolpyruvate---glycerone phosphotransferase subunit DhaK: MCAV_00740; phosphoenolpyruvate---glycerone phosphotransferase subunit DhaL: MCAV_00750.
  3'-Phosphoadenylyl sulfate <=> Adenylyl sulfate. 3'-Phosphoadenylyl sulfate + H2O <=> Adenylyl sulfate + Orthophosphate (R00508, EC 3.1.3.7). Catalysed by bifunctional oligoribonuclease and PAP phosphatase NrnA: MCAV_00120, MCAV_00130, MCAV_00140, MCAV_03940.
  Raffinose <=> Melibiose. Raffinose + H2O <=> Melibiose + D-Fructose (R02410, EC 3.2.1.26). Catalysed by beta-fructofuranosidase: MCAV_01440.
  Stachyose <=> D-Gal alpha 1->6D-Gal alpha 1->6D-Glucose. Stachyose + H2O <=> D-Gal alpha 1->6D-Gal alpha 1->6D-Glucose + D-Fructose (R03635, EC 3.2.1.26). Catalysed by beta-fructofuranosidase: MCAV_01440.
  sn-Glycerol 3-phosphate <=> Glycerone phosphate. sn-Glycerol 3-phosphate + Oxygen <=> Glycerone phosphate + Hydrogen peroxide (R00846, EC 1.1.3.21). Catalysed by glycerol-3-phosphate oxidase: MCAV_01450.
  sn-Glycerol 3-phosphate <=> Glycerol. ATP + Glycerol <=> ADP + sn-Glycerol 3-phosphate (R00847, EC 2.7.1.30). Catalysed by glycerol kinase: MCAV_07560.
  sn-Glycerol 3-phosphate <=> 1-Acyl-sn-glycerol 3-phosphate. Acyl phosphate + sn-Glycerol 3-phosphate <=> 1-Acyl-sn-glycerol 3-phosphate + Orthophosphate (R12241, EC 2.3.1.275). Catalysed by acyl phosphate:glycerol-3-phosphate acyltransferase: MCAV_06590.
  CDP-diacylglycerol <=> Phosphatidylglycerophosphate. CDP-diacylglycerol + sn-Glycerol 3-phosphate <=> CMP + Phosphatidylglycerophosphate (R01801, EC 2.7.8.5). Catalysed by CDP-diacylglycerol---glycerol-3-phosphate 3-phosphatidyltransferase: MCAV_00830.
  Phosphatidylglycerophosphate <=> Phosphatidylglycerol. Phosphatidylglycerophosphate + H2O <=> Phosphatidylglycerol + Orthophosphate (R02029, EC 3.1.3.27). Catalysed by phosphatidylglycerophosphatase: MCAV_04300.
  Cardiolipin <=> Phosphatidylglycerol. 2 Phosphatidylglycerol <=> Cardiolipin + Glycerol (R07390, EC 2.7.8.-). Catalysed by cardiolipin synthase A/B: MCAV_07920.
  D-Glucose 6-phosphate <=> D-Glucose. ATP + D-Glucose <=> ADP + D-Glucose 6-phosphate (R00299, EC 2.7.1.2). Catalysed by glucokinase: MCAV_03610.
  D-Glucose 6-phosphate <=> D-Fructose 6-phosphate (R00771, EC 5.3.1.9). Catalysed by glucose-6-phosphate isomerase: MCAV_01470.
  Cys-Gly <=> Glycine + L-Cysteine. Cys-Gly + H2O <=> L-Cysteine + Glycine (R00899, EC 3.4.11.1). Catalysed by leucyl aminopeptidase: MCAV_01460.
  R-S-Cysteinylglycine <=> S-Substituted L-cysteine. R-S-Cysteinylglycine + H2O <=> S-Substituted L-cysteine + Glycine (R04951, EC 3.4.11.1). Catalysed by leucyl aminopeptidase: MCAV_01460.
  (R)-S-Lactoylglutathione <=> (R)-Lactate. (R)-S-Lactoylglutathione + H2O <=> Glutathione + (R)-Lactate (R01736, EC 3.1.2.6). Catalysed by hydroxyacylglutathione hydrolase: MCAV_06330.
  D-Mannitol 1-phosphate <=> D-Fructose 6-phosphate. D-Mannitol 1-phosphate + NAD+ <=> D-Fructose 6-phosphate + NADH + H+ (R00758, EC 1.1.1.17). Catalysed by mannitol-1-phosphate 5-dehydrogenase: MCAV_04560.
  Nicotinamide-beta-riboside <=> Nicotinamide. Nicotinamide-beta-riboside + Orthophosphate <=> Nicotinamide + alpha-D-Ribose 1-phosphate (R02294, EC 2.4.2.1). Catalysed by purine-nucleoside phosphorylase: MCAV_01820.
  Nicotinamide D-ribonucleotide <=> NAD+. ATP + Nicotinamide D-ribonucleotide <=> Diphosphate + NAD+ (R00137, EC 2.7.7.18). Catalysed by nicotinate-nucleotide adenylyltransferase: MCAV_04280, MCAV_04350.
  Deoxycytidine <=> Deoxyuridine. Deoxycytidine + H2O <=> Deoxyuridine + Ammonia (R02485, EC 3.5.4.5). Catalysed by cytidine deaminase: MCAV_01120.
  Deoxyuridine <=> dUMP. ATP + Deoxyuridine <=> ADP + dUMP (R02099, EC 2.7.1.21). Catalysed by thymidine kinase: MCAV_07150.
  Deoxyuridine <=> Uracil. Deoxyuridine + Orthophosphate <=> Uracil + 2-Deoxy-D-ribose 1-phosphate (R02484, EC 2.4.2.4, 2.4.2.1). Catalysed by thymidine phosphorylase: MCAV_01130; purine-nucleoside phosphorylase: MCAV_01820.
  Mannitol <=> D-Mannitol 1-phosphate. Protein N(pi)-phospho-L-histidine + Mannitol <=> Protein histidine + D-Mannitol 1-phosphate (R02704, EC 2.7.1.197). Catalysed by mannitol PTS system EIIA component: MCAV_04550; mannitol PTS system EIICBA or EIICB component: MCAV_04570.
  beta-D-Fructose 6-phosphate <=> alpha-D-Glucose 6-phosphate. alpha-D-Glucose 6-phosphate <=> beta-D-Fructose 6-phosphate (R02740, EC 5.3.1.9). Catalysed by glucose-6-phosphate isomerase: MCAV_01470.
  3-Mercaptolactate <=> Mercaptopyruvate. 3-Mercaptolactate + NAD+ <=> Mercaptopyruvate + NADH + H+ (R03104, EC 1.1.1.27). Catalysed by L-lactate dehydrogenase: MCAV_04930.
  2',3'-Cyclic AMP <=> 3'-AMP. 2',3'-Cyclic AMP + H2O <=> 3'-AMP (R03537, EC 3.1.4.16). Catalysed by 2',3'-cyclic-nucleotide 2'-phosphodiesterase: MCAV_02550.
  2',3'-Cyclic UMP <=> 3'-UMP. 2',3'-Cyclic UMP + H2O <=> 3'-UMP (R03538, EC 3.1.4.16). Catalysed by 2',3'-cyclic-nucleotide 2'-phosphodiesterase: MCAV_02550.
  D-Allose 6-phosphate <=> D-Allulose 6-phosphate (R09030, EC 5.3.1.6). Catalysed by ribose 5-phosphate isomerase B: MCAV_00210.
  Glutaminyl-tRNA <=> L-Glutamyl-tRNA(Gln). Glutaminyl-tRNA + L-Glutamate + Orthophosphate + ADP <=> L-Glutamyl-tRNA(Gln) + L-Glutamine + ATP + H2O (R03905, EC 6.3.5.7). Catalysed by aspartyl-tRNA(Asn)/glutamyl-tRNA(Gln) amidotransferase subunit A: MCAV_06870; aspartyl-tRNA(Asn)/glutamyl-tRNA(Gln) amidotransferase subunit B: MCAV_06860.
  L-Glutamyl-tRNA(Gln) <=> L-Glutamate. ATP + L-Glutamate + tRNA(Gln) <=> AMP + Diphosphate + L-Glutamyl-tRNA(Gln) (R03651, EC 6.1.1.24). Catalysed by nondiscriminating glutamyl-tRNA synthetase: MCAV_04030.
  2',3'-Cyclic CMP <=> 3'-CMP. 2',3'-Cyclic CMP + H2O <=> 3'-CMP (R03929, EC 3.1.4.16). Catalysed by 2',3'-cyclic-nucleotide 2'-phosphodiesterase: MCAV_02550.
  L-Selenomethionine <=> Selenomethionyl-tRNA(Met). ATP + L-Selenomethionine + tRNA(Met) <=> AMP + Diphosphate + Selenomethionyl-tRNA(Met) (R04773, EC 6.1.1.10). Catalysed by methionyl-tRNA synthetase: MCAV_04400.
  2',3'-Cyclic GMP <=> Guanosine 3'-phosphate. 2',3'-Cyclic GMP + H2O <=> Guanosine 3'-phosphate (R05135, EC 3.1.4.16). Catalysed by 2',3'-cyclic-nucleotide 2'-phosphodiesterase: MCAV_02550.
  Acyl-[acyl-carrier protein] <=> Acyl phosphate. Acyl-[acyl-carrier protein] + Orthophosphate <=> Acyl phosphate + Acyl-carrier protein (R12240, EC 2.3.1.274). Catalysed by phosphate acyltransferase: MCAV_01560.

Other genes on the map
  MCAV_01290: F0F1 ATP synthase, F0 complex subunit [K02108]
  MCAV_01310: F0F1 ATP synthase, F0 complex subunit [K02109]
  MCAV_01300: F0F1 ATP synthase, F0 complex subunit [K02110]
  MCAV_01330: F0F1 ATP synthase, F1 complex subunit alpha [K02111; EC 7.1.2.2, 7.2.2.1]
  MCAV_01920: F0F1 ATP synthase, F1 complex subunit alpha [K02111; EC 7.1.2.2, 7.2.2.1]
  MCAV_01350: F0F1 ATP synthase, F1 complex subunit beta [K02112; EC 7.1.2.2, 7.2.2.1]
  MCAV_01930: F0F1 ATP synthase, F1 complex subunit beta [K02112; EC 7.1.2.2, 7.2.2.1]
  MCAV_01320: F0F1 ATP synthase, F1 complex subunit delta [K02113]
  MCAV_01360: F0F1 ATP synthase, F1 complex subunit epsilon, N-terminal domain-containing protein [K02114]
  MCAV_01340: F0F1 ATP synthase, F1 complex subunit gamma [K02115]

This pathway is Metabolic pathways - Mycoplasma cavipharyngis.
KEGG pathway mcag01100
Class: Pathway map

Modules complete in this genome
  Glycolysis, core module involving three-carbon compounds (M00002)
  PRPP biosynthesis, ribose-5P => PRPP (M00005)
  Glycolysis (Embden-Meyerhof pathway), glucose => pyruvate (M00001)
  F-type ATPase, prokaryotes and chloroplasts (M00157)
  Phosphate acetyltransferase-acetate kinase pathway, acetyl-CoA => acetate (M00579)
  Pyruvate oxidation, pyruvate => acetyl-CoA (M00307)
